One subsystem of filtered-Reactions.tbl (DriesClose/Validation-PaRMMoSaHN), a genome-scale metabolic model of an organism or community that the file does not name: 7 reactions and 10 genes.

- NAD + 1,2-Ethanediol <-> H+ + NADH + Glycolaldehyde in the cytosol. 1,2-Ethanediol:NAD+ oxidoreductase (EC 1.1.1.77), encoded by HFBJIN_01535 or HFBJIN_10030 or HFBJIN_23140.
- NAD + 1,2-Propanediol <-> H+ + NADH + L-Lactaldehyde in the cytosol. Propane-1,2-diol:NAD+ oxidoreductase (EC 1.1.1.77), encoded by HFBJIN_01535 or HFBJIN_10030 or HFBJIN_23140.
- NAD + (2S)-propane-1,2-diol <-> H+ + NADH + L-Lactaldehyde in the cytosol. (S)-Propane-1,2-diol:NAD+ oxidoreductase (EC 1.1.1.77), encoded by HFBJIN_01535 or HFBJIN_10030 or HFBJIN_23140.
- NAD + (R)-1,2-Propanediol <-> H+ + NADH + D-Lactaldehyde in the cytosol. (R)-Propane-1,2-diol:NAD+ oxidoreductase (EC 1.1.1.77), encoded by HFBJIN_01535 or HFBJIN_10030 or HFBJIN_23140.
- H2O + NAD + D-Lactaldehyde -> 2 H+ + NADH + D-Lactate in the cytosol. (R)-Lactaldehyde:NAD+ 2-oxidoreductase (EC 1.2.1.47), encoded by HFBJIN_04055 or HFBJIN_11770 or HFBJIN_13430 or HFBJIN_25270.
- 2 Cytochrome c3+ + D-Lactate -> 2 H+ + Pyruvate + 2 Cytochrome c2+ in the cytosol. (R)-Lactate:ferricytochrome-c 2-oxidoreductase (EC 1.1.2.4), encoded by HFBJIN_01675 or HFBJIN_14925.
- NAD + D-Lactaldehyde <-> H+ + NADH + 2-Oxopropanal in the cytosol. (R)-Lactaldehyde:NAD+ oxidoreductase (EC 1.1.1.21, 1.1.1.139), encoded by HFBJIN_19080.

Subsystem: methylglyoxal degradation VI